B_wexlerae (DriesClose/Validation-PaRMMoSaHN): trans-caffeate degradation (aerobic)
Organism: an organism or community that the file does not name
3 reactions and 2 genes.

1. Ferulate:CoA ligase (AMP-forming) (rxn01571_c0), EC 6.2.1.34
   ATP + CoA + Ferulate → PPi + H+ + AMP + Feruloyl-CoA  (cytosol)
   Genes: KMAKEL_13825

2. vanillin:NAD oxidoreductase (rxn03969_c0), EC 1.2.1.67
   H2O + NAD + Vanillin → 2 H+ + NADH + Vanillate  (cytosol)
   Genes: KMAKEL_18435

3. Vanillin: NAD oxidoreductase (34dhbald) (rxn12681_c0), EC 1.2.1.67
   H2O + NAD + Protocatechualdehyde ⇌ H+ + NADH + Protocatechuate  (cytosol)
   Genes: KMAKEL_18435

Genes: KMAKEL_13825, KMAKEL_18435